One subsystem of iMF217_v2 (mfondi/CDKL5_recombinant_production), a genome-scale metabolic model of an organism or community that the file does not name: 3 reactions and 2 genes.
The model file names no subsystems; reactions are grouped by the subsystem or pathway that their identifiers have in BiGG, VMH, KEGG or MetaCyc, so a group may be only a fragment of its pathway.

reaction | equation | compartment | EC | gene rule | PMID
Reduced azurin:oxygen oxidoreductase | H2O + NO + Oxidized azurin <=> 2 H+ + Nitrite + Reduced azurin | cytosol | 1.7.2.1 | PSHA_RS07275 | -
carbamate hydro-lyase | 2 H+ + Carbamate <=> CO2 + NH3 | cytosol | 3.5.1.110, 4.2.1.104 | none (spontaneous) | -
Carbonic acid hydro-lyase | H+ + H2CO3 <=> H2O + CO2 | cytosol | 4.2.1.1 | PSHA_RS13590 | -

Genes: PSHA_RS07275, PSHA_RS13590

Subsystem: Nitrogen metabolism